Cofactor and Prosthetic Group Biosynthesis in an organism or community that the file does not name
Subsystem of NdisplodereJUm2807 (maureencarey/paradigm), a genome-scale metabolic model of an organism or community that the file does not name. It holds 29 reactions and 22 genes.
The model file names no subsystems; reactions are grouped by the subsystem or pathway that their identifiers have in BiGG, VMH, KEGG or MetaCyc, so a group may be only a fragment of its pathway.

1. Erythrose 4-phosphate dehydrogenase (E4PD), EC 1.2.1.72
   D-Erythrose 4-phosphate + H2O + Nicotinamide adenine dinucleotide -> 4-Phospho-D-erythronate + 2 H+ + Nicotinamide adenine dinucleotide - reduced  (cytosol)
   Genes: NEDG_00065-t36_1-p1

2. Glutamyl-tRNA synthetase (GLUTRS), EC 6.1.1.24, 6.1.1.17
   ATP + L-Glutamate + TRNA (Glu) -> AMP + L-Glutamyl-tRNA(Glu) + Diphosphate  (cytosol)
   Genes: NEDG_00780-t36_1-p1

3. Glutathione oxidoreductase (GTHOr), EC 1.8.1.7
   Oxidized glutathione + H+ + Nicotinamide adenine dinucleotide phosphate - reduced -> 2 Reduced glutathione + Nicotinamide adenine dinucleotide phosphate  (cytosol)
   Genes: NEDG_00931-t36_1-p1 or NEDG_00932-t36_1-p1

4. Molybdopterin synthase sulfurylase (MPTSS)
   ATP + H+ + MoaD Protein with carboxylate -> MoaD Protein with bound AMP + Diphosphate  (cytosol)
   Genes: NEDG_00299-t36_1-p1

5. MoaD sulfuration (nadh, assumed) (MOADSUx)
   IscS with bound sulfur + MoaD Protein with bound AMP + Nicotinamide adenine dinucleotide - reduced -> AMP + IscS sulfur acceptor protein + MoaD Protein with thiocarboxylate + Nicotinamide adenine dinucleotide  (cytosol)
   Genes: NEDG_01634-t36_1-p1

6. ISC Cysteine desulfuration (ICYSDS)
   L-Cysteine + IscS sulfur acceptor protein -> L-Alanine + IscS with bound sulfur  (cytosol)
   Genes: NEDG_01634-t36_1-p1

7. 8-amino-7-oxononanoate synthase (AOXSr), EC 2.3.1.47
   L-Alanine + H+ + Pimeloyl-CoA -> 8-Amino-7-oxononanoate + CO2 + Coenzyme A  (cytosol)
   Genes: NEDG_00966-t36_1-p1

8. Alanine transaminase (ALATA_L2)
   L-Alanine + Pyridoxal 5'-phosphate -> Pyridoxamine 5'-phosphate + Pyruvate  (cytosol)
   Genes: NEDG_00930-t36_1-p1

9. ISC [2Fe-2S] Synthesis (I2FE2SS)
   Flavin adenine dinucleotide reduced + 2 Fe2+ + 2 IscS with bound sulfur + IscU scaffold protein -> Flavin adenine dinucleotide oxidized + 6 H+ + 2 IscS sulfur acceptor protein + IscU with bound [2Fe-2S] cluster  (cytosol)
   Genes: (NEDG_00200-t36_1-p1 and NEDG_01634-t36_1-p1) or NEDG_00200-t36_1-p1 or NEDG_01634-t36_1-p1

10. ISC [2Fe-2S] Synthesis II (I2FE2SS2)
   Flavin adenine dinucleotide reduced + 2 Fe2+ + 2 IscS with bound sulfur + IscU with bound [2Fe-2S] cluster -> Flavin adenine dinucleotide oxidized + 6 H+ + 2 IscS sulfur acceptor protein + IscU with two bound [2Fe-2S] clusters  (cytosol)
   Genes: (NEDG_00200-t36_1-p1 and NEDG_01634-t36_1-p1) or NEDG_00200-t36_1-p1 or NEDG_01634-t36_1-p1

11. ISC [4Fe-4S] Reduction (I4FE4SR)
   Flavin adenine dinucleotide reduced + 2 H+ + IscU with two bound [2Fe-2S] clusters -> Flavin adenine dinucleotide oxidized + IscU with bound [4Fe-4S] cluster  (cytosol)
   Genes: NEDG_00200-t36_1-p1

12. ISC [4Fe-4S] Transfer (I4FE4ST)
   4 H+ + IscU with bound [4Fe-4S] cluster -> [4Fe-4S] iron-sulfur cluster + IscU scaffold protein  (cytosol)
   Genes: NEDG_00200-t36_1-p1

13. ISC [2Fe-2S] regeneration (I2FE2SR)
   [2Fe-1S] desulfurated iron-sulfur cluster + IscS with bound sulfur + IscU scaffold protein -> 4 H+ + IscS sulfur acceptor protein + IscU with bound [2Fe-2S] cluster  (cytosol)
   Genes: (NEDG_00200-t36_1-p1 and NEDG_01634-t36_1-p1) or NEDG_00200-t36_1-p1 or NEDG_01634-t36_1-p1

14. ISC [2Fe-2S] Transfer (I2FE2ST)
   4 H+ + IscU with bound [2Fe-2S] cluster -> [2Fe-2S] iron-sulfur cluster + IscU scaffold protein  (cytosol)
   Genes: NEDG_00200-t36_1-p1

15. Thiazole phosphate synthesis (THZPSN3)
   ATP + Dehydroglycine + 1-deoxy-D-xylulose 5-phosphate + H+ + IscS with bound sulfur + Nicotinamide adenine dinucleotide phosphate - reduced -> 4-Methyl-5-(2-phosphoethyl)-thiazole + AMP + CO2 + 2 H2O + IscS sulfur acceptor protein + Nicotinamide adenine dinucleotide phosphate + Diphosphate  (cytosol)
   Genes: (NEDG_01398-t36_1-p1 and NEDG_01634-t36_1-p1) or NEDG_00299-t36_1-p1 or NEDG_01398-t36_1-p1 or NEDG_01634-t36_1-p1

16. NAD kinase (NADK), EC 2.7.1.23
   ATP + Nicotinamide adenine dinucleotide -> ADP + H+ + Nicotinamide adenine dinucleotide phosphate  (cytosol)
   Genes: NEDG_00935-t36_1-p1

17. Pantothenate synthase (PANTS), EC 6.3.2.1
   Beta-Alanine + ATP + (R)-Pantoate -> AMP + H+ + (R)-Pantothenate + Diphosphate  (cytosol)
   Genes: NEDG_00830-t36_1-p1

18. Thiazole phosphate synthesis (THZPSN)
   ATP + L-Cysteine + 1-deoxy-D-xylulose 5-phosphate + L-Tyrosine -> 4-Hydroxy-benzyl alcohol + 4-Methyl-5-(2-phosphoethyl)-thiazole + L-Alanine + AMP + CO2 + H2O + H+ + Diphosphate  (cytosol)
   Genes: (NEDG_00299-t36_1-p1 and NEDG_01634-t36_1-p1) or (NEDG_01398-t36_1-p1 and NEDG_01634-t36_1-p1) or NEDG_01398-t36_1-p1 or NEDG_01439-t36_1-p1 or NEDG_01634-t36_1-p1

19. Dephospho-CoA kinase (DPCOAK), EC 2.7.1.24
   ATP + Dephospho-CoA -> ADP + Coenzyme A + H+  (cytosol)
   Genes: NEDG_00661-t36_1-p1

20. Flavin reductase (FLVR), EC 1.5.1.41, 1.5.1.30
   H+ + Nicotinamide adenine dinucleotide phosphate - reduced + Riboflavin -> Nicotinamide adenine dinucleotide phosphate + Reduced riboflavin  (cytosol)
   Genes: NEDG_02178-t36_1-p1

21. FMN reductase (FMNRx2), EC 1.5.1.39, 1.5.1.-, 1.5.1.38
   FMN + H+ + Nicotinamide adenine dinucleotide phosphate - reduced -> Reduced FMN + Nicotinamide adenine dinucleotide phosphate  (cytosol)
   Genes: NEDG_02178-t36_1-p1

22. D-alanine transaminase (ALATA_D2)
   D-Alanine + Pyridoxal 5'-phosphate -> Pyridoxamine 5'-phosphate + Pyruvate  (cytosol)
   Genes: NEDG_00930-t36_1-p1

23. Dihydrofolate reductase (DHFR), EC 1.5.1.3
   7,8-Dihydrofolate + H+ + Nicotinamide adenine dinucleotide phosphate - reduced -> Nicotinamide adenine dinucleotide phosphate + 5,6,7,8-Tetrahydrofolate  (cytosol)
   Genes: NEDG_01277-t36_1-p1 or NEDG_01694-t36_1-p1

24. FAD reductase (FADRx2), EC 1.5.1.45, 1.5.1.30
   Flavin adenine dinucleotide oxidized + H+ + Nicotinamide adenine dinucleotide phosphate - reduced -> Flavin adenine dinucleotide reduced + Nicotinamide adenine dinucleotide phosphate  (cytosol)
   Genes: NEDG_02178-t36_1-p1

25. Gamma-glutamylcysteine synthetase (GLUCYS), EC 6.3.2.2
   ATP + L-Cysteine + L-Glutamate -> ADP + Gamma-L-Glutamyl-L-cysteine + H+ + Phosphate  (cytosol)
   Genes: NEDG_02079-t36_1-p1

26. Glutathione synthetase (GTHS), EC 6.3.2.3
   ATP + Gamma-L-Glutamyl-L-cysteine + Glycine -> ADP + Reduced glutathione + H+ + Phosphate  (cytosol)
   Genes: NEDG_00430-t36_1-p1

27. 2-Octaprenylphenol hydroxylase (OPHHX)
   2-Octaprenylphenol + 0.5 O2 -> 2-Octaprenyl-6-hydroxyphenol  (cytosol)
   Genes: NEDG_00994-t36_1-p1

28. Dihydroneopterin triphosphate pyrophosphatase (DNTPPA), EC 3.6.1.67
   2-Amino-4-hydroxy-6-(erythro-1,2,3-trihydroxypropyl)dihydropteridine triphosphate + H2O -> Dihydroneopterin monophosphate + H+ + Diphosphate  (cytosol)
   Genes: NEDG_01241-t36_1-p1 or NEDG_01633-t36_1-p1

29. Dihydroneopterin monophosphate dephosphorylase (DNMPPA), EC 3.6.1.-
   Dihydroneopterin monophosphate + H2O -> Dihydroneopterin + Phosphate  (cytosol)
   Genes: NEDG_01241-t36_1-p1 or NEDG_01633-t36_1-p1